SRR9205753.asm1 (Gibbons-Lab/2021_microbiome_course_data): Transport, Outer Membrane Porin
Organism: an organism or community that the file does not name
85 reactions and 5 genes.
The model file names no subsystems; reactions are grouped by the subsystem or pathway that their identifiers have in BiGG, VMH, KEGG or MetaCyc, so a group may be only a fragment of its pathway.

1. 3AMP transport via diffusion (extracellular to periplasm)
   3 AMP [extracellular space] ⇌ 3 AMP [periplasm]

2. 3CMP transport via diffusion (extracellular to periplasm)
   3 CMP [extracellular space] ⇌ 3 CMP [periplasm]

3. LalaDgluMdap (tripeptide) transport via diffusion (extracellular to periplasm)
   L-alanine-D-glutamate-meso-2,6-diaminoheptanedioate [extracellular space] ⇌ L-alanine-D-glutamate-meso-2,6-diaminoheptanedioate [periplasm]

4. Adenine transport via diffusion (extracellular to periplasm)
   Adenine [extracellular space] ⇌ Adenine [periplasm]

5. AEP transport via diffusion extracellular to periplasm
   2-Aminoethylphosphonate [extracellular space] ⇌ 2-Aminoethylphosphonate [periplasm]

6. L-alanine transport via diffusion (extracellular to periplasm)
   L-Alanine [extracellular space] ⇌ L-Alanine [periplasm]

7. GlcNAc-anhMurNAc transport via diffusion (extracellular to periplasm)
   N-Acetyl-D-glucosamine(anhydrous)N-Acetylmuramic acid [extracellular space] ⇌ N-Acetyl-D-glucosamine(anhydrous)N-Acetylmuramic acid [periplasm]

8. L-arginine transport via diffusion (extracellular to periplasm)
   L-Arginine [extracellular space] ⇌ L-Arginine [periplasm]

9. L-asparagine transport via diffusion (extracellular to periplasm)
   L-Asparagine [extracellular space] ⇌ L-Asparagine [periplasm]

10. Butyrate transport via diffusion (extracellular to periplasm)
   Butyrate (n-C4:0) [extracellular space] ⇌ Butyrate (n-C4:0) [periplasm]

11. Cadmium (Cd+2) transport via diffusion (extracellular to periplasm)
   Cadmium [extracellular space] ⇌ Cadmium [periplasm]

12. Choline transport via diffusion (extracellular to periplasm)
   Choline [extracellular space] ⇌ Choline [periplasm]

13. Cellobiose transport transport via diffusion extracellular to periplasm
   Cellobiose [extracellular space] ⇌ Cellobiose [periplasm]

14. Chloramphenicol transport via diffusion (extracellular to periplasm)
   Chloramphenicol [extracellular space] ⇌ Chloramphenicol [periplasm]

15. CO2 transport via diffusion (extracellular to periplasm)
   CO2 [extracellular space] ⇌ CO2 [periplasm]
   Genes: none (spontaneous)

16. L-carnitine transport via diffusion (extracellular to periplasm)
   L-Carnitine [extracellular space] ⇌ L-Carnitine [periplasm]

17. Cyanide transport via diffusion (extracellular to periplasm)
   Hydrogen cyanide [extracellular space] ⇌ Hydrogen cyanide [periplasm]

18. DAMP transport via diffusion (extracellular to periplasm)
   DAMP [extracellular space] ⇌ DAMP [periplasm]

19. 1,5-Diaminopentane transport via diffusion (extracellular to periplasm)
   1,5-Diaminopentane [extracellular space] ⇌ 1,5-Diaminopentane [periplasm]

20. Decanoate transport via diffusion (extracellular to periplasm)
   Decanoate (n-C10:0) [extracellular space] ⇌ Decanoate (n-C10:0) [periplasm]

21. DCMP transport via diffusion (extracellular to periplasm)
   DCMP [extracellular space] ⇌ DCMP [periplasm]

22. DGMP transport via diffusion (extracellular to periplasm)
   DGMP [extracellular space] ⇌ DGMP [periplasm]

23. DIMP transport via diffusion (extracellular to periplasm)
   DIMP C10H12N4O7P [extracellular space] ⇌ DIMP C10H12N4O7P [periplasm]

24. Doxorubicin transport via diffusion (extracellular to periplasm)
   Doxorubicin [extracellular space] ⇌ Doxorubicin [periplasm]

25. Deoxyribose transport via diffusion extracellular to periplasm
   Deoxyribose [extracellular space] ⇌ Deoxyribose [periplasm]

26. DTMP transport via diffusion (extracellular to periplasm)
   DTMP [extracellular space] ⇌ DTMP [periplasm]

27. DUMP transport via diffusion (extracellular to periplasm)
   DUMP [extracellular space] ⇌ DUMP [periplasm]

28. D-lactate transport via diffusion (extracellular to periplasm)
   D-Lactate [extracellular space] ⇌ D-Lactate [periplasm]

29. Iron (II) transport via diffusion (extracellular to periplasm)
   Fe2+ [extracellular space] ⇌ Fe2+ [periplasm]
   Genes: k141_130_149

30. D-fructose transport via diffusion (extracellular to periplasm)
   D-Fructose [extracellular space] ⇌ D-Fructose [periplasm]

31. L-fucose transport via diffusion (extracellular to periplasm)
   L-Fucose [extracellular space] ⇌ L-Fucose [periplasm]

32. Fusidic acid transport via diffusion (extracellular to periplasm)
   Fusidic acid [extracellular space] ⇌ Fusidic acid [periplasm]

33. Beta D-galactose transport via diffusion (extracellular to periplasm)
   Beta D-Galactose [extracellular space] ⇌ Beta D-Galactose [periplasm]

34. D-galactarte transport via diffusion (extracellular to periplasm)
   D-Galactarate [extracellular space] ⇌ D-Galactarate [periplasm]

35. D-glucuronat transport via diffusion (extracellular to periplasm)
   D-Glucuronate [extracellular space] ⇌ D-Glucuronate [periplasm]

36. L-glutamine transport via diffusion (extracellular to periplasm)
   L-Glutamine [extracellular space] ⇌ L-Glutamine [periplasm]

37. L-glutamate transport via diffusion (extracellular to periplasm)
   L-Glutamate [extracellular space] ⇌ L-Glutamate [periplasm]

38. Glycine betaine transport via diffusion (extracellular to periplasm)
   Glycine betaine [extracellular space] ⇌ Glycine betaine [periplasm]

39. Glycerol-3-phosphate transport via diffusion (extracellular to periplasm)
   Glycerol 3-phosphate [extracellular space] ⇌ Glycerol 3-phosphate [periplasm]

40. Glycolate transport via diffusion (extracellular to periplasm)
   Glycolate [extracellular space] ⇌ Glycolate [periplasm]

41. Hydrogen peroxide transport via diffusion (external)
   Hydrogen peroxide [extracellular space] ⇌ Hydrogen peroxide [periplasm]
   Genes: none (spontaneous)

42. H2O transport via diffusion (extracellular to periplasm)
   H2O [extracellular space] ⇌ H2O [periplasm]
   Genes: none (spontaneous)

43. H2s transport via diffusion (extracellular to periplasm)
   Hydrogen sulfide [extracellular space] ⇌ Hydrogen sulfide [periplasm]

44. Hydrogen transport via diffusion (extracellular to periplasm)
   Hydrogen [extracellular space] ⇌ Hydrogen [periplasm]
   Genes: k141_31_156 and k141_31_158

45. L-histidine transport via diffusion (extracellular to periplasm)
   L-Histidine [extracellular space] ⇌ L-Histidine [periplasm]

46. Hexanoate transport via diffusion (extracellular to periplasm)
   Hexanoate (n-C6:0) [extracellular space] ⇌ Hexanoate (n-C6:0) [periplasm]

47. L-isoleucine transport via diffusion (extracellular to periplasm)
   L-Isoleucine [extracellular space] ⇌ L-Isoleucine [periplasm]

48. Indole transport via diffusion (extracellular to periplasm)
   Indole [extracellular space] ⇌ Indole [periplasm]

49. L-alanyl-D-glutamate transport via diffusion (extracellular to periplasm)
   L-alanine-D-glutamate [extracellular space] ⇌ L-alanine-D-glutamate [periplasm]

50. L-alanyl-L-glutamate transport via diffusion (extracellular to periplasm)
   L-alanine-L-glutamate [extracellular space] ⇌ L-alanine-L-glutamate [periplasm]

51. L-leucine transport via diffusion (extracellular to periplasm)
   L-Leucine [extracellular space] ⇌ L-Leucine [periplasm]

52. L-Lyxose transport via diffusion (extracellular to periplasm)
   L-Lyxose [extracellular space] ⇌ L-Lyxose [periplasm]

53. L-lactate transport via diffusion (extracellular to periplasm)
   L-Lactate [extracellular space] ⇌ L-Lactate [periplasm]

54. D-mannose transport via diffusion (extracellular to periplasm)
   D-Mannose [extracellular space] ⇌ D-Mannose [periplasm]

55. Methanol transport via diffusion (extracellular to periplasm)
   Methanol [extracellular space] ⇌ Methanol [periplasm]
   Genes: none (spontaneous)

56. L-methionine transport via diffusion (extracellular to periplasm)
   L-Methionine [extracellular space] ⇌ L-Methionine [periplasm]

57. Magnesium (Mg+2) transport via diffusion (extracellular to periplasm)
   Magnesium [extracellular space] ⇌ Magnesium [periplasm]
   Genes: k141_30_68

58. Ammonia transport via diffusion (extracellular to periplasm)
   Ammonium [extracellular space] ⇌ Ammonium [periplasm]
   Genes: none (spontaneous)

59. Nitrite transport via diffusion (extracellular to periplasm)
   Nitrite [extracellular space] ⇌ Nitrite [periplasm]

60. Nitrate transport via diffusion (extracellular to periplasm)
   Nitrate [extracellular space] ⇌ Nitrate [periplasm]

61. Oxygen transport via diffusion (extracellular to periplasm)
   O2 [extracellular space] ⇌ O2 [periplasm]
   Genes: none (spontaneous)

62. Octanoate transport via diffusion (extracellular to periplasm)
   Octanoate (n-C8:0) [extracellular space] ⇌ Octanoate (n-C8:0) [periplasm]

63. Phenethylacetaldehyde transport via diffusion (extracellular to periplasm)
   Phenylacetaldehyde [extracellular space] ⇌ Phenylacetaldehyde [periplasm]

64. Phenethylamine transport via diffusion (extracellular to periplasm)
   Phenethylamine [extracellular space] ⇌ Phenethylamine [periplasm]

65. L-Prolinylglycine transport via diffusion (extracellular to periplasm)
   L-Prolinylglycine [extracellular space] ⇌ L-Prolinylglycine [periplasm]

66. L-proline transport via diffusion (extracellular to periplasm)
   L-Proline [extracellular space] ⇌ L-Proline [periplasm]

67. Ribose transport via diffusion (extracellular to periplasm)
   D-Ribose [extracellular space] ⇌ D-Ribose [periplasm]

68. L-rhamnose transport via diffusion (extracellular to periplasm)
   L-Rhamnose [extracellular space] ⇌ L-Rhamnose [periplasm]

69. Selenate transport via diffusion (extracellular to periplasm)
   Selenate [extracellular space] ⇌ Selenate [periplasm]

70. L-serine transport via diffusion (extracellular to periplasm)
   L-Serine [extracellular space] ⇌ L-Serine [periplasm]

71. Selenite transport via diffusion (extracellular to periplasm)
   Selenite [extracellular space] ⇌ Selenite [periplasm]

72. Sulfite transport via diffusion (extracellular to periplasm)
   Sulfite [extracellular space] ⇌ Sulfite [periplasm]

73. Sulfate transport via diffusion (extracellular to periplasm)
   Sulfate [extracellular space] ⇌ Sulfate [periplasm]
   Genes: k141_121_189

74. Sucrose transport transport via diffusion (extracellular to periplasm)
   Sucrose [extracellular space] ⇌ Sucrose [periplasm]

75. Thiocyanate transport via diffusion (extracellular to periplasm)
   Thiocyanate [extracellular space] ⇌ Thiocyanate [periplasm]

76. L-threonine transport via diffusion (extracellular to periplasm)
   L-Threonine [extracellular space] ⇌ L-Threonine [periplasm]

77. Trehalose transport via diffusion (extracellular to periplasm)
   Trehalose [extracellular space] ⇌ Trehalose [periplasm]

78. Thiosulfate transport via diffusion (extracellular to periplasm)
   Thiosulfate [extracellular space] ⇌ Thiosulfate [periplasm]

79. Tetracycline transport via diffusion (extracellular to periplasm)
   Tetracycline [extracellular space] ⇌ Tetracycline [periplasm]

80. UDP-N-acetyl-D-glucosamine transport via diffusion (extracellular to periplasm)
   UDP-N-acetyl-D-glucosamine [extracellular space] ⇌ UDP-N-acetyl-D-glucosamine [periplasm]

81. Uracil transport via diffusion (extracellular to periplasm)
   Uracil [extracellular space] ⇌ Uracil [periplasm]

82. L-valine transport via diffusion (extracellular to periplasm)
   L-Valine [extracellular space] ⇌ L-Valine [periplasm]

83. Xanthine transport via diffusion (extracellular to periplasm)
   Xanthine [extracellular space] ⇌ Xanthine [periplasm]

84. XMP transport via diffusion (extracellular to periplasm)
   Xanthosine 5'-phosphate [extracellular space] ⇌ Xanthosine 5'-phosphate [periplasm]

85. D-xylose transport via diffusion (extracellular to periplasm)
   D-Xylose [extracellular space] ⇌ D-Xylose [periplasm]

Genes: k141_130_149, k141_31_156, k141_31_158, k141_30_68, k141_121_189